One subsystem of GCA_900200035.1 (dienerlab/2026_strain_course), a genome-scale metabolic model of an organism or community that the file does not name: 9 reactions and 7 genes.

1. quinone reductase, EC 7.1.1.2
   H+ + NADH + Menaquinone 7 -> NAD + mql7  (cytosol)
   Genes: FZTC01000003_1_60 or FZTC01000010_1_64 or FZTC01000014_1_195 or FZTC01000015_1_579 or FZTC01000017_1_124 or FZTC01000024_1_8 or FZTC01000052_1_14

2. NADH:quinone oxidoreductase, EC 1.6.5.2
   H+ + NADH + Chinone -> NAD + Quinol  (cytosol)
   Genes: FZTC01000003_1_60 or FZTC01000010_1_64 or FZTC01000014_1_195 or FZTC01000017_1_124 or FZTC01000024_1_8 or FZTC01000052_1_14

3. quinone reductase, EC 7.1.1.2
   H+ + NADH + 2-Demethylmenaquinone 8 -> NAD + 2-Demethylmenaquinol 8  (cytosol)
   Genes: FZTC01000003_1_60 or FZTC01000010_1_64 or FZTC01000014_1_195 or FZTC01000015_1_579 or FZTC01000017_1_124 or FZTC01000024_1_8 or FZTC01000052_1_14

4. quinone reductase, EC 1.6.5.2
   H+ + NADPH + Ubiquinone-8 -> NADP + Ubiquinol-8  (cytosol)
   Genes: FZTC01000003_1_60 or FZTC01000010_1_64 or FZTC01000014_1_195 or FZTC01000017_1_124 or FZTC01000024_1_8 or FZTC01000052_1_14

5. quinone reductase, EC 1.6.5.2
   H+ + NADPH + 2-Demethylmenaquinone 8 -> NADP + 2-Demethylmenaquinol 8  (cytosol)
   Genes: FZTC01000003_1_60 or FZTC01000010_1_64 or FZTC01000014_1_195 or FZTC01000017_1_124 or FZTC01000024_1_8 or FZTC01000052_1_14

6. quinone reductase, EC 1.6.5.2
   H+ + NADPH + Menaquinone6 -> NADP + Menaquinol6  (cytosol)
   Genes: FZTC01000003_1_60 or FZTC01000010_1_64 or FZTC01000014_1_195 or FZTC01000017_1_124 or FZTC01000024_1_8 or FZTC01000052_1_14

7. quinone reductase, EC 1.6.5.2
   H+ + NADPH + 2-demethylmenaquinone-6 -> NADP + 2-[(2E,6E,10E,14E,18E)-3,7,11,15,19,23-hexamethyltetracosa-2,6,10,14,18,22-hexaen-1-yl]naphthalene-1,4-diol  (cytosol)
   Genes: FZTC01000003_1_60 or FZTC01000010_1_64 or FZTC01000014_1_195 or FZTC01000017_1_124 or FZTC01000024_1_8 or FZTC01000052_1_14

8. quinone reductase, EC 1.6.5.2
   H+ + NADH + 2-demethylmenaquinone-6 -> NAD + 2-[(2E,6E,10E,14E,18E)-3,7,11,15,19,23-hexamethyltetracosa-2,6,10,14,18,22-hexaen-1-yl]naphthalene-1,4-diol  (cytosol)
   Genes: FZTC01000003_1_60 or FZTC01000010_1_64 or FZTC01000014_1_195 or FZTC01000017_1_124 or FZTC01000024_1_8 or FZTC01000052_1_14

9. quinone reductase, EC 1.6.5.2
   H+ + NADH + Menaquinone6 -> NAD + Menaquinol6  (cytosol)
   Genes: FZTC01000003_1_60 or FZTC01000010_1_64 or FZTC01000014_1_195 or FZTC01000017_1_124 or FZTC01000024_1_8 or FZTC01000052_1_14

Genes: FZTC01000003_1_60, FZTC01000010_1_64, FZTC01000014_1_195, FZTC01000015_1_579, FZTC01000017_1_124, FZTC01000024_1_8, FZTC01000052_1_14

Subsystem: MQL6-NADH-OXIDO